Fructose and mannose metabolism in Porphyromonas gingivalis AJW4
Subsystem of 1403336.3 (emmamglass/Bacterial_Pathogens_GENRE_Database), a genome-scale metabolic model of Porphyromonas gingivalis AJW4. It holds 9 reactions and 12 genes.
The model file names no subsystems; reactions are grouped by the subsystem or pathway that their identifiers have in BiGG, VMH, KEGG or MetaCyc, so a group may be only a fragment of its pathway.
Identifiers like ful:C4N20_04100 are KEGG genes, often of other species, which seem to stand in for this genome's matching genes.

1. Mannose-1-Phosphate Guanylyltransferase, EC 2.7.7.13
   D-Mannose1-phosphate + GTP -> GDP-mannose + PPi  (cytosol)
   Genes: ful:C4N20_04100 or pgt:PGTDC60_2241

2. GDP-D-mannose 4,6-dehydratase, EC 4.2.1.47
   GDP-mannose -> GDP-4-dehydro-D-rhamnose + H2O  (cytosol)
   Genes: pgn:PGN_1078 or hty:BN2458_PEG0800

3. GDP-L-fucose synthase, EC 1.1.1.271
   NADPH + H+ + GDP-4-dehydro-D-rhamnose <-> GDP-L-fucose + NADP  (cytosol)
   Genes: pgi:PG_1289

4. D-Allose-6-Phosphate Aldose-Ketose-Isomerase, EC 5.3.1.-
   D-Allose 6-phosphate <-> Allulose 6-phosphate  (cytosol)
   Genes: pgi:PG_1747 or pcay:FRD00_24375

5. D-Mannose 6-phosphate 1,6-phosphomutase, EC 5.4.2.8
   D-Mannose1-phosphate <-> D-mannose-6-phosphate  (cytosol)
   Genes: pgi:PG_1094

6. D-mannose-6-phosphate aldose-ketose-isomerase, EC 5.3.1.8
   D-mannose-6-phosphate <-> 6-O-phosphonato-beta-D-fructofuranose  (cytosol)
   Genes: pgi:PG_0468

7. Diphosphate:Beta-D-Fructose-6-Phosphate 1-Phosphotransferase, EC 2.7.1.90
   PPi + 6-O-phosphonato-beta-D-fructofuranose <-> 1,6-di-O-phosphonato-beta-D-fructofuranose + Phosphate + H+  (cytosol)
   Genes: pgn:PGN_0275

8. D-Fructose 1-phosphate D-glyceraldehyde-3-phosphate-lyase, EC 4.1.2.13
   D-fructose-1-phosphate <-> D-Glyceraldehyde + Glycerone-phosphate  (cytosol)
   Genes: pgt:PGTDC60_1381

9. Poly(beta-D-1,4-mannuronide) lyase, EC 4.2.2.11, 4.2.2.3
   Alginate <-> Oligouronide with 4-deoxy-alpha-L-erythro-hex-4-enopyranuronosyl group  (cytosol)
   Genes: ffa:FFWV33_05440